Lipopolysaccharide Biosynthesis / Recycling in an organism or community that the file does not name
Subsystem of ModelinRefCondition_4r5au (SystemsBioinformatics/cbmpy), a genome-scale metabolic model of an organism or community that the file does not name. It holds 5 reactions.
The model file names no subsystems; reactions are grouped by the subsystem or pathway that their identifiers have in BiGG, VMH, KEGG or MetaCyc, so a group may be only a fragment of its pathway.

- (R)-3-Hydroxytetradecanoyl-[acyl-carrier protein] + UDP-N-acetyl-D-glucosamine <-> acyl carrier protein + UDP-3-O-(3-hydroxytetradecanoyl)-N-acetylglucosamine in the cytosol. UDP-N-acetylglucosamine acyltransferase (EC 2.3.1.129), no gene assigned.
- H2O + UDP-3-O-(3-hydroxytetradecanoyl)-N-acetylglucosamine -> Acetate + UDP-3-O-(3-hydroxytetradecanoyl)-D-glucosamine in the cytosol. UDP-3-O-acetylglucosamine deacetylase (EC 3.5.1.108), no gene assigned.
- (R)-3-Hydroxytetradecanoyl-[acyl-carrier protein] + UDP-3-O-(3-hydroxytetradecanoyl)-D-glucosamine -> H+ + acyl carrier protein + UDP-2,3-bis(3-hydroxytetradecanoyl)glucosamine in the cytosol. UDP-3-O-(3-hydroxymyristoyl)glucosamine acyltransferase (EC 2.3.1.191), no gene assigned.
- H2O + UDP-2,3-bis(3-hydroxytetradecanoyl)glucosamine -> 2 H+ + 2,3-Bis(3-hydroxytetradecanoyl)-beta-D-glucosaminyl 1-phosphate + UMP in the cytosol. UDP-sugar hydrolase (EC 3.6.1.54), no gene assigned.
- 2,3-Bis(3-hydroxytetradecanoyl)-beta-D-glucosaminyl 1-phosphate + UDP-2,3-bis(3-hydroxytetradecanoyl)glucosamine -> H+ + UDP + Lipid A Disaccharide in the cytosol. Lipid A disaccaride synthase (EC 2.4.1.182), no gene assigned.